One subsystem of GCA_000156175.1 (dienerlab/2026_strain_course), a genome-scale metabolic model of an organism or community that the file does not name: 35 reactions and 5 genes.

1. ATP phosphohydrolase (protein-secreting), EC 7.1.2.2
   H2O + ATP -> Phosphate + H+ + ADP  (cytosol)
   Genes: GG692710_1_1212

2. NAD+ phosphohydrolase, EC 3.6.1.23, 3.6.1.9
   H2O + NAD -> 2 H+ + AMP + Nicotinamide ribonucleotide  (cytosol)
   Genes: GG692710_1_994

3. ATP:2'-deoxy-5-hydroxymethylcytidine-5'-diphosphate phosphotransferase, EC 2.7.4.6
   ATP + 2'-Deoxy-5-hydroxymethylcytidine-5'-diphosphate <-> ADP + 2'-Deoxy-5-hydroxymethylcytidine-5'-triphosphate  (cytosol)

4. ATP:UDP phosphotransferase, EC 2.7.4.6
   ATP + UDP <-> ADP + UTP  (cytosol)

5. Uridine triphosphate pyrophosphohydrolase, EC 3.6.1.23, 3.6.1.9
   H2O + UTP -> PPi + 2 H+ + UMP  (cytosol)
   Genes: GG692710_1_994

6. FAD nucleotidohydrolase, EC 3.6.1.23, 3.6.1.9
   H2O + FAD -> 2 H+ + AMP + FMN  (cytosol)
   Genes: GG692710_1_994

7. TMDSf, EC 2.1.1.45
   5-10-Methylenetetrahydrofolate + dUMP + FMNH2 <-> H+ + FMN + Tetrahydrofolate + dTMP  (cytosol)
   Genes: GG692710_1_453

8. UDP-glucose glucophosphohydrolase, EC 3.6.1.23, 3.6.1.9
   H2O + UDP-glucose -> 2 H+ + UMP + Glucose-1-phosphate  (cytosol)
   Genes: GG692710_1_994

9. ATP:GDP phosphotransferase, EC 2.7.4.6
   ATP + GDP <-> ADP + GTP  (cytosol)

10. ATP:nucleoside-diphosphate phosphotransferase, EC 2.7.4.6
   ATP + NDP <-> ADP + NTP  (cytosol)

11. GTP diphosphohydrolase (diphosphate-forming), EC 3.6.1.23, 3.6.1.9
   H2O + GTP -> PPi + 2 H+ + GMP  (cytosol)
   Genes: GG692710_1_994

12. 3'-phosphoadenylyl-sulfate sulfohydrolase, EC 3.6.1.23, 3.6.1.9
   H2O + 3-phosphoadenylylsulfate -> 2 H+ + Adenosine 3-5-bisphosphate + Sulfate  (cytosol)
   Genes: GG692710_1_994

13. ATP:CDP phosphotransferase, EC 2.7.4.6
   ATP + CDP <-> ADP + CTP  (cytosol)

14. ATP:IDP phosphotransferase, EC 2.7.4.6
   ATP + IDP <-> ADP + ITP  (cytosol)

15. Inosine 5'-triphosphate pyrophosphohydrolase, EC 3.6.1.23, 3.6.1.9
   H2O + ITP -> PPi + 2 H+ + IMP  (cytosol)
   Genes: GG692710_1_994

16. ATP:dTDP phosphotransferase, EC 2.7.4.6
   ATP + dTDP <-> ADP + TTP  (cytosol)

17. XTP pyrophosphohydrolase, EC 3.6.1.23, 3.6.1.9
   H2O + XTP -> PPi + 2 H+ + XMP  (cytosol)
   Genes: GG692710_1_994

18. Deamino-NAD+ nucleotidohydrolase, EC 3.6.1.23, 3.6.1.9
   H2O + Deamido-NAD -> 2 H+ + AMP + Nicotinate ribonucleotide  (cytosol)
   Genes: GG692710_1_994

19. Dephospho-CoA nucleotidohydrolase, EC 3.6.1.23, 3.6.1.9
   H2O + Dephospho-CoA -> 2 H+ + AMP + Phosphopantetheine  (cytosol)
   Genes: GG692710_1_994

20. ATP:dIDP phosphotransferase, EC 2.7.4.6
   ATP + dIDP <-> ADP + dITP  (cytosol)

21. 2'-Deoxyinosine-5'-triphosphate pyrophosphohydrolase, EC 3.6.1.23, 3.6.1.9
   H2O + dITP -> PPi + 2 H+ + dIMP  (cytosol)
   Genes: GG692710_1_994

22. Dinucleotide nucleotidohydrolase, EC 3.6.1.23, 3.6.1.9
   H2O + Dinucleotide -> 2 Mononucleotide  (cytosol)
   Genes: GG692710_1_994

23. inosine triphosphate pyrophosphatase, EC 3.6.1.23, 3.6.1.9
   H2O + 6-Thioinosine-5'-triphosphate -> PPi + H+ + 6-Thioinosine 5'-monophosphate  (cytosol)
   Genes: GG692710_1_994

24. ATP:dADP phosphotransferase, EC 2.7.4.6
   ATP + dADP <-> ADP + dATP  (cytosol)

25. 2'-Deoxyguanosine 5'-triphosphate diphosphohydrolase, EC 3.6.1.23, 3.6.1.9
   H2O + dGTP -> PPi + 2 H+ + dGMP  (cytosol)
   Genes: GG692710_1_994

26. ATP:dGDP phosphotransferase, EC 2.7.4.6
   ATP + dGDP <-> ADP + dGTP  (cytosol)

27. dUTP nucleotidohydrolase, EC 3.6.1.23, 3.6.1.9
   H2O + dUTP -> PPi + 2 H+ + dUMP  (cytosol)
   Genes: GG692710_1_994

28. 5,10-Methylenetetrahydrofolate:dUMP C-methyltransferase, EC 2.1.1.45
   5-10-Methylenetetrahydrofolate + dUMP -> Dihydrofolate + dTMP  (cytosol)
   Genes: GG692710_1_453

29. ATP:dCDP phosphotransferase, EC 2.7.4.6
   ATP + dCDP <-> ADP + dCTP  (cytosol)

30. ATP:dUDP phosphotransferase, EC 2.7.4.6
   ATP + dUDP <-> ADP + dUTP  (cytosol)

31. 2'-Deoxyadenosine 5'-diphosphate:oxidized-thioredoxin 2'-oxidoreductase, EC 1.17.4.1
   ADP + trdrd -> H2O + dADP + trdox  (cytosol)
   Genes: GG692711_1_143 and GG692711_1_144

32. 2'-Deoxyribonucleoside diphosphate:oxidized-thioredoxin 2'-oxidoreductase, EC 1.17.4.1
   H2O + trdox + 2'-Deoxyribonucleoside diphosphate <-> trdrd + Ribonucleoside diphosphate  (cytosol)
   Genes: GG692711_1_143 and GG692711_1_144

33. 2'-Deoxyguanosine 5'-diphosphate:oxidized-thioredoxin 2'-oxidoreductase, EC 1.17.4.1
   GDP + trdrd -> H2O + dGDP + trdox  (cytosol)
   Genes: GG692711_1_143 and GG692711_1_144

34. 2'-Deoxyuridine 5'-diphosphate:oxidized-thioredoxin 2'-oxidoreductase, EC 1.17.4.1
   UDP + trdrd -> H2O + dUDP + trdox  (cytosol)
   Genes: GG692711_1_143 and GG692711_1_144

35. 2'-Deoxycytidine diphosphate:oxidized-thioredoxin 2'-oxidoreductase, EC 1.17.4.1
   CDP + trdrd -> H2O + dCDP + trdox  (cytosol)
   Genes: GG692711_1_143 and GG692711_1_144

Subsystem: pyrimidine deoxyribonucleotides de novo biosynthesis I